Organism: Paraprevotella clara YIT 11840
Category: Metabolite Pathway / Metabolic
Propagated by homology from SMP0000926

Summary
The biosynthesis of phosphoribosyl pyrophosphate begins as a product of the pentose phosphate and D-ribose 5-phosphate interaction. When catalyzed with a phosphopentomutase, the product is a ribose 1-phosphate. Ribose 1-phosphate can interact spontaneously with ATP resulting in a release of hydrogen ion, ADP and a ribose 1,5-biphosphate. Ribose 1,5-biphosphate is then phosphorylated through a ribose 1,5-bisphosphokinase resulting in the release of ADP and phosphoribosyl pyrophosphate. Phosphoribosyl pyrophosphate will then participate in the purine nucleotides de novo biosynthesis pathway. Alternatively pentose phosphate and D-ribose 5-phosphate's interaction can be phosphorylated through an ATP driven ribose-phosphate diphosphokinase resulting in a release of a hydrogen ion, an AMP and a phosphoribosyl pyrophosphate which will again participate in the purine nucleotides de novo biosynthesis pathway.

Pathway: PRPP Biosynthesis (SMP0428389)